One subsystem of 979627.3 (emmamglass/ProbioticsAndWomensHealth), a genome-scale metabolic model of Lachnoanaerobaculum orale: 10 reactions and 12 genes.
The model file names no subsystems; reactions are grouped by the subsystem or pathway that their identifiers have in BiGG, VMH, KEGG or MetaCyc, so a group may be only a fragment of its pathway.
Identifiers like pphe:PP2015_49 are KEGG genes, often of other species, which seem to stand in for this genome's matching genes.

reaction | equation | compartment | EC | gene rule | PMID
5-amino-6-(5-phosphoribitylamino)uracil phosphatase | 5-Amino-6--5-phosphoribitylaminouracil + H2O → Phosphate + 4--1-D-Ribitylamino-5-aminouracil | cytosol | 3.1.3.-, 3.1.3.104 | pphe:PP2015_49 or cdj:BFC22_05320 or erm:EYR00_04730 or bco:Bcell_4192 or bao:BAMF_3424 or vhl:BME96_13595 | -
5-amino-6-(D-ribitylamino)uracil butanedionetransferase | 4--1-D-Ribitylamino-5-aminouracil + 3-4-dihydroxy-2-butanone4-phosphate → 6-7-Dimethyl-8--1-D-ribityllumazine + 2 H2O + Phosphate + H+ | cytosol | 2.5.1.78 | rho:RHOM_16825 | -
6,7-Dimethyl-8-(1-D-ribityl)lumazine:6,7-dimethyl-8-(1-D-ribityl) | H+ + 2 6-7-Dimethyl-8--1-D-ribityllumazine → Riboflavin + 4--1-D-Ribitylamino-5-aminouracil | cytosol | 2.5.1.9 | rum:CK1_04880 | -
ATP:riboflavin 5'-phosphotransferase | ATP + Riboflavin ⇌ ADP + FMN | cytosol | 2.7.1.26 | sbr:SY1_23010 or lua:D4A81_08420 | -
Fmn Hydrolase | H2O + FMN → Riboflavin + Phosphate + H+ | cytosol | 3.1.3.-, 3.1.3.102, 3.1.3.2 | pphe:PP2015_49 or cdj:BFC22_05320 or erm:EYR00_04730 | -
ATP:FMN adenylyltransferase | ATP + FMN → FAD + PPi | cytosol | 2.7.7.2 | sbr:SY1_23010 or lua:D4A81_08420 | -
3,4-Dihydroxy-2-butanone 4-phosphate synthase | D-Ribulose5-phosphate → Formate + H+ + 3-4-dihydroxy-2-butanone4-phosphate | cytosol | 4.1.99.12 | rho:RHOM_16830 | -
GTP 7,8-8,9-dihydrolase (diphosphate-forming) | 3 H2O + GTP → 2,5-Diamino-6-(5'-phosphoribosylamino)-4-pyrimidineone + PPi + Formate + 3 H+ | cytosol | 3.5.4.25 | rho:RHOM_16830 | -
2,5-Diamino-6-hydroxy-4-(5-phosphoribosylamino)-pyrimidine 2-aminohydrolase | H2O + H+ + 2,5-Diamino-6-(5'-phosphoribosylamino)-4-pyrimidineone → 5-Amino-6--5-phosphoribosylaminouracil + NH3 | cytosol | 3.5.4.26 | rho:RHOM_16840 | -
5-Amino-6-(5-Phosphoribitylamino)Uracil:Nadp+ 1'-Oxidoreductase | NADP + 5-Amino-6--5-phosphoribitylaminouracil ⇌ NADPH + H+ + 5-Amino-6--5-phosphoribosylaminouracil | cytosol | 1.1.1.193 | rho:RHOM_16840 | -

Subsystem: Riboflavin metabolism